AGORA2 Pseudomonas putida B6 2: genome-scale metabolic model of Pseudomonas putida B6 2 (version 2.01)
AGORA2 reconstructs the metabolism of human-associated microbes: drafts from KBase/ModelSEED refined with the DEMETER pipeline (Heinken et al. 2023, PMID 36658342).

The model has 1735 reactions, 1474 metabolites and 1057 genes. Metabolites by compartment: cytoplasm 1150, extracellular 162, periplasm 162.
Reactions are grouped by the subsystem they have in other AGORA2 strains.

Subsystems (reactions, genes):
- Transport, periplasmatic: 358, 0
- Glycerophospholipid metabolism: 181, 24
- Exchange/demand reaction: 178, 106
- Fatty acid synthesis: 121, 35
- Nucleotide interconversion: 60, 36
- Valine, leucine, and isoleucine metabolism: 47, 45
- Arginine and proline metabolism: 36, 45
- Vitamin B12 metabolism: 33, 35
- Cell wall biosynthesis: 33, 26
- Lipopolysaccharide biosynthesis: 30, 20
- Glycolysis/gluconeogenesis: 28, 54
- Methionine and cysteine metabolism: 26, 41
- Pentose phosphate pathway: 24, 23
- Citric acid cycle: 23, 29
- Folate metabolism: 23, 24
- Glycine, serine, alanine, and threonine metabolism: 23, 38
- Respiration: 23, 19
- Ubiquinone and other terpenoid-quinone biosynthesis: 21, 9
- Phenylalanine metabolism: 21, 42
- Lysine metabolism: 20, 18
- Histidine metabolism: 19, 31
- Pyruvate metabolism: 18, 35
- Peptide metabolism: 18, 4
- NAD metabolism: 16, 17
- Pyrimidine catabolism: 16, 12
- Glyoxylate and dicarboxylate metabolism: 16, 33
- Biotin metabolism: 15, 10
- Vitamin B2 metabolism: 14, 17
- Terpenoid backbone biosynthesis: 14, 7
- Vitamin B6 metabolism: 13, 17
- Butanoate metabolism: 12, 19
- Purine catabolism: 12, 14
- CoA synthesis: 12, 12
- Purine synthesis: 12, 11
- Thiamine metabolism: 12, 14
- Benzoate degradation: 11, 14
- Glutamate metabolism: 11, 14
- Tryptophan metabolism: 11, 20
- Alanine and aspartate metabolism: 10, 29
- Fatty acid oxidation: 9, 12
- Pyrimidine synthesis: 9, 19
- Heme synthesis: 9, 9
- Drug metabolism: 8, 3
- Glutathione metabolism: 8, 10
- Propanoate metabolism: 8, 21
- Starch and sucrose metabolism: 8, 6
- Nitrogen metabolism: 8, 4
- Tyrosine metabolism: 7, 19
- Urea cycle: 7, 9
- Sulfur metabolism: 7, 11
- Aminosugar metabolism: 6, 12
- Fructose and mannose metabolism: 6, 10
- Pentose and glucuronate interconversions: 5, 7
- Unassigned: 5, 6
- Beta-alanine metabolism: 4, 16
- Nucleotide salvage pathway: 4, 4
- Ascorbate and aldarate metabolism: 4, 3
- Tetrahydrobiopterin metabolism: 4, 5
- Cholesterol metabolism: 3, 2
- Naphthalene degradation: 3, 3
- Inositol phosphate metabolism: 3, 1
- Others: 3, 5
- ROS detoxification: 3, 11
- Polycyclic aromatic hydrocarbon degradation: 2, 3
- Transport, extracellular: 2, 1
- Nucleotide sugar metabolism: 2, 3
- Galactose metabolism: 2, 7
- tRNA Charging: 2, 2
- Selenoamino acid metabolism: 2, 2
- Reactions with no subsystem: 2, 1
- Carbon fixation pathways in prokaryotes: 1, 5
- Phosphonate and phosphinate metabolism: 1, 1
- Aminobenzoate degradation: 1, 4
- Vitamin C metabolism: 1, 1
- Miscellaneous: 1, 1
- Biosynthesis of siderophore group nonribosomal peptides: 1, 3
- Aminophosphonate metabolism: 1, 1
- Oxidative phosphorylation: 1, 1
- Lipoate metabolism: 1, 1